2-Oxocarboxylic acid metabolism - Blastomonas fulva
KEGG pathway bfw01210
Organism: Blastomonas fulva (Prokaryotes > Bacteria > Alphaproteobacteria > Blastomonas)
Projected from a reference pathway through KEGG orthologs, so not all of it need apply to this organism.
Class: Pathway map

[Valine/isoleucine biosynthesis, pyruvate => valine / 2-oxobutanoate => isoleucine (module M00019, complete in this genome)]
1) Pyruvate => (S)-2-Acetolactate. (S)-2-Acetolactate + CO2 <=> 2 Pyruvate (R00226, EC 2.2.1.6). Catalysed by acetolactate synthase I/II/III large subunit: B5J99_09215, B5J99_11540, B5J99_13030, B5J99_16580; acetolactate synthase I/III small subunit: B5J99_09210.
2) (S)-2-Acetolactate <=> 3-Hydroxy-3-methyl-2-oxobutanoic acid (R05071, EC 1.1.1.86). Catalysed by ketol-acid reductoisomerase: B5J99_09205.
3) 3-Hydroxy-3-methyl-2-oxobutanoic acid => (R)-2,3-Dihydroxy-3-methylbutanoate. (R)-2,3-Dihydroxy-3-methylbutanoate + NADP+ <=> 3-Hydroxy-3-methyl-2-oxobutanoic acid + NADPH + H+ (R04440, EC 1.1.1.86). Catalysed by ketol-acid reductoisomerase: B5J99_09205.
- Alternative to steps 2-3: (S)-2-Acetolactate => (R)-2,3-Dihydroxy-3-methylbutanoate. (R)-2,3-Dihydroxy-3-methylbutanoate + NADP+ <=> (S)-2-Acetolactate + NADPH + H+ (R04439, EC 1.1.1.86). Catalysed by ketol-acid reductoisomerase: B5J99_09205.
4) (R)-2,3-Dihydroxy-3-methylbutanoate => 3-Methyl-2-oxobutanoic acid. (R)-2,3-Dihydroxy-3-methylbutanoate <=> 3-Methyl-2-oxobutanoic acid + H2O (R04441, EC 4.2.1.9). Catalysed by dihydroxy-acid dehydratase: B5J99_14235.
5) 3-Methyl-2-oxobutanoic acid <=> L-Valine. L-Valine + 2-Oxoglutarate <=> 3-Methyl-2-oxobutanoic acid + L-Glutamate (R01214, EC 2.6.1.42). Catalysed by branched-chain amino acid aminotransferase: B5J99_09835.
6) New starting compound: 2-Oxobutanoate => (S)-2-Aceto-2-hydroxybutanoate. Pyruvate + 2-Oxobutanoate <=> (S)-2-Aceto-2-hydroxybutanoate + CO2 (R08648, EC 2.2.1.6). Catalysed by acetolactate synthase I/II/III large subunit: B5J99_09215, B5J99_11540, B5J99_13030, B5J99_16580; acetolactate synthase I/III small subunit: B5J99_09210.
7) (S)-2-Aceto-2-hydroxybutanoate <=> (R)-3-Hydroxy-3-methyl-2-oxopentanoate (R05069, EC 1.1.1.86). Catalysed by ketol-acid reductoisomerase: B5J99_09205.
8) (R)-3-Hydroxy-3-methyl-2-oxopentanoate => (R)-2,3-Dihydroxy-3-methylpentanoate. (R)-2,3-Dihydroxy-3-methylpentanoate + NADP+ <=> (R)-3-Hydroxy-3-methyl-2-oxopentanoate + NADPH + H+ (R05068, EC 1.1.1.86). Catalysed by ketol-acid reductoisomerase: B5J99_09205.
9) (R)-2,3-Dihydroxy-3-methylpentanoate => (S)-3-Methyl-2-oxopentanoic acid. (R)-2,3-Dihydroxy-3-methylpentanoate <=> (S)-3-Methyl-2-oxopentanoic acid + H2O (R05070, EC 4.2.1.9). Catalysed by dihydroxy-acid dehydratase: B5J99_14235.
10) (S)-3-Methyl-2-oxopentanoic acid <=> L-Isoleucine. L-Isoleucine + 2-Oxoglutarate <=> (S)-3-Methyl-2-oxopentanoic acid + L-Glutamate (R02199, EC 2.6.1.42). Catalysed by branched-chain amino acid aminotransferase: B5J99_09835.

[Citrate cycle, first carbon oxidation, oxaloacetate => 2-oxoglutarate (module M00010, complete in this genome)]
1) Oxaloacetate + Acetyl-CoA => Citrate. Citrate + CoA <=> Acetyl-CoA + H2O + Oxaloacetate (R00351, EC 2.3.3.1). Catalysed by citrate synthase: B5J99_07125, B5J99_16405.
2) Citrate => Isocitrate. Citrate <=> cis-Aconitate + H2O (R01325, EC 4.2.1.3). Catalysed by aconitate hydratase A / 2-methylisocitrate dehydratase: B5J99_04855. Then: Isocitrate <=> cis-Aconitate + H2O (R01900, EC 4.2.1.3). Catalysed by aconitate hydratase A / 2-methylisocitrate dehydratase: B5J99_04855. Alternatively: Citrate <=> Isocitrate (R01324, EC 4.2.1.3). Catalysed by aconitate hydratase A / 2-methylisocitrate dehydratase: B5J99_04855.
3) Isocitrate => 2-Oxoglutarate. Isocitrate + NADP+ <=> Oxalosuccinate + NADPH + H+ (R01899, EC 1.1.1.42). Catalysed by isocitrate dehydrogenase: B5J99_16445. Then: Oxalosuccinate <=> 2-Oxoglutarate + CO2 (R00268, EC 1.1.1.42). Catalysed by isocitrate dehydrogenase: B5J99_16445. Alternatively: Isocitrate + NADP+ <=> 2-Oxoglutarate + CO2 + NADPH + H+ (R00267, EC 1.1.1.42). Catalysed by isocitrate dehydrogenase: B5J99_16445.

[Ornithine biosynthesis, glutamate => ornithine (module M00028, complete in this genome)]
1) L-Glutamate => N-Acetyl-L-glutamate. Acetyl-CoA + L-Glutamate <=> CoA + N-Acetyl-L-glutamate (R00259, EC 2.3.1.1). Catalysed by glutamate N-acetyltransferase / amino-acid N-acetyltransferase: B5J99_15820.
2) N-Acetyl-L-glutamate => N-Acetyl-L-glutamate 5-phosphate. ATP + N-Acetyl-L-glutamate <=> ADP + N-Acetyl-L-glutamate 5-phosphate (R02649, EC 2.7.2.8). Catalysed by acetylglutamate kinase: B5J99_06825.
3) N-Acetyl-L-glutamate 5-phosphate => N-Acetyl-L-glutamate 5-semialdehyde. N-Acetyl-L-glutamate 5-semialdehyde + Orthophosphate + NADP+ <=> N-Acetyl-L-glutamate 5-phosphate + NADPH + H+ (R03443, EC 1.2.1.38). Catalysed by N-acetyl-gamma-glutamyl-phosphate reductase: B5J99_01635.
4) N-Acetyl-L-glutamate 5-semialdehyde => N-Acetylornithine. N-Acetylornithine + 2-Oxoglutarate <=> N-Acetyl-L-glutamate 5-semialdehyde + L-Glutamate (R02283, EC 2.6.1.11). Catalysed by acetylornithine/N-succinyldiaminopimelate aminotransferase: B5J99_08505.
5) N-Acetylornithine => L-Ornithine. N-Acetylornithine + L-Glutamate <=> L-Ornithine + N-Acetyl-L-glutamate (R02282, EC 2.3.1.35). Catalysed by glutamate N-acetyltransferase / amino-acid N-acetyltransferase: B5J99_15820.

[Leucine biosynthesis, 2-oxoisovalerate => 2-oxoisocaproate (module M00432, complete in this genome)]
1) 3-Methyl-2-oxobutanoic acid + Acetyl-CoA => alpha-Isopropylmalate. alpha-Isopropylmalate + CoA <=> Acetyl-CoA + 3-Methyl-2-oxobutanoic acid + H2O (R01213, EC 2.3.3.13). Catalysed by 2-isopropylmalate synthase: B5J99_09180.
2) alpha-Isopropylmalate => (2R,3S)-3-Isopropylmalate. alpha-Isopropylmalate <=> 2-Isopropylmaleate + H2O (R03968, EC 4.2.1.33). Catalysed by 3-isopropylmalate/(R)-2-methylmalate dehydratase large subunit: B5J99_05530, B5J99_06395, B5J99_09870; 3-isopropylmalate/(R)-2-methylmalate dehydratase small subunit: B5J99_05525, B5J99_09885. Then: (2R,3S)-3-Isopropylmalate <=> 2-Isopropylmaleate + H2O (R04001, EC 4.2.1.33). Catalysed by 3-isopropylmalate/(R)-2-methylmalate dehydratase large subunit: B5J99_05530, B5J99_06395, B5J99_09870; 3-isopropylmalate/(R)-2-methylmalate dehydratase small subunit: B5J99_05525, B5J99_09885.
3) (2R,3S)-3-Isopropylmalate => 4-Methyl-2-oxopentanoate. (2R,3S)-3-Isopropylmalate + NAD+ <=> (2S)-2-Isopropyl-3-oxosuccinate + NADH + H+ (R04426, EC 1.1.1.85). Catalysed by 3-isopropylmalate dehydrogenase: B5J99_10910. Then: 4-Methyl-2-oxopentanoate + CO2 <=> (2S)-2-Isopropyl-3-oxosuccinate (R01652). Non-enzymatic.

[Isoleucine biosynthesis, pyruvate => 2-oxobutanoate (module M00535, partly present)]
1) Pyruvate => (R)-2-Methylmalate. Reaction R07399. No gene is listed for this step.
2) (R)-2-Methylmalate => 2-Methylmaleate. (R)-2-Methylmalate <=> 2-Methylmaleate + H2O (R03896, EC 4.2.1.35). Catalysed by 3-isopropylmalate/(R)-2-methylmalate dehydratase large subunit: B5J99_05530, B5J99_06395, B5J99_09870; 3-isopropylmalate/(R)-2-methylmalate dehydratase small subunit: B5J99_05525, B5J99_09885.
3) 2-Methylmaleate => D-erythro-3-Methylmalate. 2-Methylmaleate + H2O <=> D-erythro-3-Methylmalate (R03898, EC 4.2.1.35). Catalysed by 3-isopropylmalate/(R)-2-methylmalate dehydratase large subunit: B5J99_05530, B5J99_06395, B5J99_09870; 3-isopropylmalate/(R)-2-methylmalate dehydratase small subunit: B5J99_05525, B5J99_09885.
4) D-erythro-3-Methylmalate => 2-Oxobutanoate. 2-Oxobutanoate + CO2 + NADH + H+ <=> D-erythro-3-Methylmalate + NAD+ (R00994, EC 1.1.1.85). Catalysed by 3-isopropylmalate dehydrogenase: B5J99_10910.

[Further reactions]
- L-Aspartate => 4-Phospho-L-aspartate. ATP + L-Aspartate <=> ADP + 4-Phospho-L-aspartate (R00480, EC 2.7.2.4). Catalysed by aspartate kinase: B5J99_02660.
- 4-Phospho-L-aspartate => L-Aspartate 4-semialdehyde. L-Aspartate 4-semialdehyde + Orthophosphate + NADP+ <=> 4-Phospho-L-aspartate + NADPH + H+ (R02291, EC 1.2.1.11). Catalysed by aspartate-semialdehyde dehydrogenase: B5J99_10405.
- Links 2-Oxoglutarate + L-Phenylalanine and L-Glutamate + Phenylpyruvate. L-Phenylalanine + 2-Oxoglutarate <=> Phenylpyruvate + L-Glutamate (R00694, EC 2.6.1.1). Catalysed by aspartate aminotransferase: B5J99_12520.
- Links 2-Oxoglutarate + L-Tyrosine and L-Glutamate + 3-(4-Hydroxyphenyl)pyruvate. L-Tyrosine + 2-Oxoglutarate <=> 3-(4-Hydroxyphenyl)pyruvate + L-Glutamate (R00734, EC 2.6.1.1). Catalysed by aspartate aminotransferase: B5J99_12520.
- 2-Oxoglutarate => Succinyl-CoA. 2 Reduced ferredoxin + Succinyl-CoA + CO2 + 2 H+ <=> 2 Oxidized ferredoxin + 2-Oxoglutarate + CoA (R01197, EC 1.2.7.11, 1.2.7.3). Catalysed by 2-oxoglutarate/2-oxoacid ferredoxin oxidoreductase subunit alpha: B5J99_11565; 2-oxoglutarate/2-oxoacid ferredoxin oxidoreductase subunit beta: B5J99_11570.
- 2-Oxoglutarate => Succinyl-CoA. 2-Oxoglutarate + CoA + NAD+ <=> Succinyl-CoA + CO2 + NADH + H+ (R08549, EC 1.2.1.105). Catalysed by 2-oxoglutarate dehydrogenase E1 component: B5J99_17530; dihydrolipoyl dehydrogenase: B5J99_09755, B5J99_14475, B5J99_17540; 2-oxoglutarate dehydrogenase E2 component (dihydrolipoamide succinyltransferase): B5J99_17535.
- 2-Oxoadipate => Glutaryl-CoA. 2-Oxoadipate + CoA + NAD+ <=> Glutaryl-CoA + CO2 + NADH + H+ (R01933, EC 1.2.1.-). Catalysed by dihydrolipoyl dehydrogenase: B5J99_09755, B5J99_14475, B5J99_17540; 2-oxoglutarate dehydrogenase E2 component (dihydrolipoamide succinyltransferase): B5J99_17535.
- Pyruvate => Acetyl-CoA. Pyruvate + CoA + NAD+ <=> Acetyl-CoA + CO2 + NADH + H+ (R00209, EC 1.2.1.104). Catalysed by pyruvate dehydrogenase E1 component subunit alpha: B5J99_12115; pyruvate dehydrogenase E1 component subunit beta: B5J99_12120; pyruvate dehydrogenase E1 component: B5J99_16720; dihydrolipoyl dehydrogenase: B5J99_09755, B5J99_14475, B5J99_17540; pyruvate dehydrogenase E2 component (dihydrolipoyllysine-residue acetyltransferase): B5J99_14460.
- Pyruvate => Acetyl-CoA. 2 Reduced ferredoxin + Acetyl-CoA + CO2 + 2 H+ <=> 2 Oxidized ferredoxin + Pyruvate + CoA (R01196, EC 1.2.7.11). Catalysed by 2-oxoglutarate/2-oxoacid ferredoxin oxidoreductase subunit alpha: B5J99_11565; 2-oxoglutarate/2-oxoacid ferredoxin oxidoreductase subunit beta: B5J99_11570.
- 3-Methyl-2-oxobutanoic acid => 2-Methylpropanoyl-CoA. 3-Methyl-2-oxobutanoic acid + CoA + NAD+ <=> 2-Methylpropanoyl-CoA + CO2 + NADH + H+ (R01210, EC 1.2.1.25). Catalysed by 2-oxoisovalerate dehydrogenase E1 component subunit alpha: B5J99_13405; 2-oxoisovalerate dehydrogenase E1 component subunit beta: B5J99_13410; dihydrolipoyl dehydrogenase: B5J99_09755, B5J99_14475, B5J99_17540; 2-oxoisovalerate dehydrogenase E2 component (dihydrolipoyl transacylase): B5J99_13415.
- 2-Oxobutanoate <=> (S)-2-Aminobutanoate. (S)-2-Aminobutanoate + 2-Oxoglutarate <=> 2-Oxobutanoate + L-Glutamate (R10991, EC 2.6.1.42). Catalysed by branched-chain amino acid aminotransferase: B5J99_09835.
- (S)-3-Methyl-2-oxopentanoic acid => (S)-2-Methylbutanoyl-CoA. (S)-3-Methyl-2-oxopentanoic acid + CoA + NAD+ <=> (S)-2-Methylbutanoyl-CoA + CO2 + NADH + H+ (R03171, EC 1.2.1.25). Catalysed by 2-oxoisovalerate dehydrogenase E1 component subunit alpha: B5J99_13405; 2-oxoisovalerate dehydrogenase E1 component subunit beta: B5J99_13410; dihydrolipoyl dehydrogenase: B5J99_09755, B5J99_14475, B5J99_17540; 2-oxoisovalerate dehydrogenase E2 component (dihydrolipoyl transacylase): B5J99_13415.
- Oxaloacetate <=> L-Aspartate. L-Aspartate + 2-Oxoglutarate <=> Oxaloacetate + L-Glutamate (R00355, EC 2.6.1.1). Catalysed by aspartate aminotransferase: B5J99_12520.
- alpha-Isopropylmalate => (2R,3S)-3-Isopropylmalate. (2R,3S)-3-Isopropylmalate <=> alpha-Isopropylmalate (R10170, EC 4.2.1.33). Catalysed by 3-isopropylmalate/(R)-2-methylmalate dehydratase large subunit: B5J99_05530, B5J99_06395, B5J99_09870; 3-isopropylmalate/(R)-2-methylmalate dehydratase small subunit: B5J99_05525, B5J99_09885.
- (2R,3S)-3-Isopropylmalate => 4-Methyl-2-oxopentanoate. (2R,3S)-3-Isopropylmalate + NAD+ <=> 4-Methyl-2-oxopentanoate + CO2 + NADH + H+ (R10052, EC 1.1.1.85). Catalysed by 3-isopropylmalate dehydrogenase: B5J99_10910.
- 4-Methyl-2-oxopentanoate <=> L-Leucine. L-Leucine + 2-Oxoglutarate <=> 4-Methyl-2-oxopentanoate + L-Glutamate (R01090, EC 2.6.1.42). Catalysed by branched-chain amino acid aminotransferase: B5J99_09835.
- 4-Methyl-2-oxopentanoate => 3-Methylbutanoyl-CoA. 4-Methyl-2-oxopentanoate + CoA + NAD+ <=> 3-Methylbutanoyl-CoA + CO2 + NADH + H+ (R01651, EC 1.2.1.25). Catalysed by 2-oxoisovalerate dehydrogenase E1 component subunit alpha: B5J99_13405; 2-oxoisovalerate dehydrogenase E1 component subunit beta: B5J99_13410; dihydrolipoyl dehydrogenase: B5J99_09755, B5J99_14475, B5J99_17540; 2-oxoisovalerate dehydrogenase E2 component (dihydrolipoyl transacylase): B5J99_13415.
- 2-(2'-Methylthio)ethylmalic acid <=> 3-(2'-Methylthio)ethylmalic acid (R08620, EC 4.2.1.170). Catalysed by 3-isopropylmalate/(R)-2-methylmalate dehydratase large subunit: B5J99_05530, B5J99_06395, B5J99_09870.
- Links 2-Oxo-5-methylthiopentanoic acid and Homomethionine. 2-Oxo-5-methylthiopentanoic acid + L-Amino acid <=> Homomethionine + 2-Oxo acid (R08622, EC 2.6.1.-). Catalysed by branched-chain amino acid aminotransferase: B5J99_09835.
- 2-(3'-Methylthio)propylmalic acid <=> 3-(3'-Methylthio)propylmalic acid (R08624, EC 4.2.1.170). Catalysed by 3-isopropylmalate/(R)-2-methylmalate dehydratase large subunit: B5J99_05530, B5J99_06395, B5J99_09870.
- Links 2-Oxo-6-methylthiohexanoic acid and Dihomomethionine. 2-Oxo-6-methylthiohexanoic acid + L-Amino acid <=> Dihomomethionine + 2-Oxo acid (R08626, EC 2.6.1.-). Catalysed by branched-chain amino acid aminotransferase: B5J99_09835.
- 2-(4'-Methylthio)butylmalic acid <=> 3-(4'-Methylthio)butylmalic acid (R08628, EC 4.2.1.170). Catalysed by 3-isopropylmalate/(R)-2-methylmalate dehydratase large subunit: B5J99_05530, B5J99_06395, B5J99_09870.
- 2-(5'-Methylthio)pentylmalic acid <=> 3-(5'-Methylthio)pentylmalic acid (R08634, EC 4.2.1.170). Catalysed by 3-isopropylmalate/(R)-2-methylmalate dehydratase large subunit: B5J99_05530, B5J99_06395, B5J99_09870.
- 2-(6'-Methylthio)hexylmalic acid <=> 3-(6'-Methylthio)hexylmalic acid (R08641, EC 4.2.1.170). Catalysed by 3-isopropylmalate/(R)-2-methylmalate dehydratase large subunit: B5J99_05530, B5J99_06395, B5J99_09870.
- 2-(7'-Methylthio)heptylmalic acid <=> 3-(7'-Methylthio)heptylmalic acid (R08645, EC 4.2.1.170). Catalysed by 3-isopropylmalate/(R)-2-methylmalate dehydratase large subunit: B5J99_05530, B5J99_06395, B5J99_09870.

[Modules complete in this genome]
- Valine/isoleucine biosynthesis, pyruvate => valine / 2-oxobutanoate => isoleucine (M00019)
- Ornithine biosynthesis, glutamate => ornithine (M00028)
- Citrate cycle, first carbon oxidation, oxaloacetate => 2-oxoglutarate (M00010)
- Citrate cycle, second carbon oxidation, 2-oxoglutarate => oxaloacetate (M00011)
- Leucine biosynthesis, 2-oxoisovalerate => 2-oxoisocaproate (M00432)
- Pyruvate oxidation, pyruvate => acetyl-CoA (M00307)
